Metabolic pathways - Crocodylus porosus (Australian saltwater crocodile) (part 5 of 12)
KEGG pathway cpoo01100
Organism: Crocodylus porosus (Australian saltwater crocodile) (Eukaryotes > Animals > Reptiles > Crocodylia)
Genes are placed on KEGG's reference pathway by orthology. The organism may not use every step.

Leucine degradation, leucine => acetoacetate + acetyl-CoA (module M00036, partly present)
1) L-Leucine <=> 4-Methyl-2-oxopentanoate. L-Leucine + 2-Oxoglutarate <=> 4-Methyl-2-oxopentanoate + L-Glutamate (R01090, EC 2.6.1.42). Catalysed by branched-chain amino acid aminotransferase: BCAT1 (109316401), BCAT2 (109320817).
2) 4-Methyl-2-oxopentanoate + Enzyme N6-(lipoyl)lysine => [Dihydrolipoyllysine-residue (2-methylpropanoyl)transferase] S-(3-methylbutanoyl)dihydrolipoyllysine. 4-Methyl-2-oxopentanoate + Thiamin diphosphate <=> 3-Methyl-1-hydroxybutyl-ThPP + CO2 (R07601, EC 1.2.4.4). Catalysed by 2-oxoisovalerate dehydrogenase E1 component subunit beta: BCKDHB (109311817). Then: 3-Methyl-1-hydroxybutyl-ThPP + Enzyme N6-(lipoyl)lysine <=> [Dihydrolipoyllysine-residue (2-methylpropanoyl)transferase] S-(3-methylbutanoyl)dihydrolipoyllysine + Thiamin diphosphate (R07602, EC 1.2.4.4). Catalysed by 2-oxoisovalerate dehydrogenase E1 component subunit beta: BCKDHB.
3) [Dihydrolipoyllysine-residue (2-methylpropanoyl)transferase] S-(3-methylbutanoyl)dihydrolipoyllysine <=> 3-Methylbutanoyl-CoA + Enzyme N6-(dihydrolipoyl)lysine. 3-Methylbutanoyl-CoA + Enzyme N6-(dihydrolipoyl)lysine <=> CoA + [Dihydrolipoyllysine-residue (2-methylpropanoyl)transferase] S-(3-methylbutanoyl)dihydrolipoyllysine (R04097, EC 2.3.1.168). Catalysed by 2-oxoisovalerate dehydrogenase E2 component (dihydrolipoyl transacylase): DBT (109307244).
4) Enzyme N6-(dihydrolipoyl)lysine <=> Enzyme N6-(lipoyl)lysine. Reaction R07618 (DLD), as in step 6 of module M00009.
5) From the product of step 3: 3-Methylbutanoyl-CoA <=> 3-Methylcrotonyl-CoA. 3-Methylbutanoyl-CoA + FAD <=> 3-Methylcrotonyl-CoA + FADH2 (R04095, EC 1.3.8.4). Catalysed by isovaleryl-CoA dehydrogenase: IVD (109321287).
6) 3-Methylcrotonyl-CoA <=> 3-Methylglutaconyl-CoA. ATP + 3-Methylcrotonyl-CoA + HCO3- <=> ADP + Orthophosphate + 3-Methylglutaconyl-CoA (R04138, EC 6.4.1.4). Catalysed by 3-methylcrotonyl-CoA carboxylase alpha subunit: MCCC1 (109308472); 3-methylcrotonyl-CoA carboxylase beta subunit: 109307582, MCCC2 (109308049).
7) 3-Methylglutaconyl-CoA <=> (S)-3-Hydroxy-3-methylglutaryl-CoA. (S)-3-Hydroxy-3-methylglutaryl-CoA <=> 3-Methylglutaconyl-CoA + H2O (R02085, EC 4.2.1.18). Catalysed by methylglutaconyl-CoA hydratase: AUH (109323456).
8) (S)-3-Hydroxy-3-methylglutaryl-CoA <=> Acetoacetate. (S)-3-Hydroxy-3-methylglutaryl-CoA <=> Acetyl-CoA + Acetoacetate (R01360, EC 4.1.3.4). Catalysed by hydroxymethylglutaryl-CoA lyase: HMGCLL1 (109311742), HMGCL (109318380).

Gluconeogenesis, oxaloacetate => fructose-6P (module M00003, partly present)
1) Oxaloacetate <=> Phosphoenolpyruvate. GTP + Oxaloacetate <=> GDP + Phosphoenolpyruvate + CO2 (R00431, EC 4.1.1.32). Catalysed by phosphoenolpyruvate carboxykinase (GTP): PCK1 (109318786). Alternatively: ITP + Oxaloacetate <=> IDP + Phosphoenolpyruvate + CO2 (R00726, EC 4.1.1.32). Catalysed by phosphoenolpyruvate carboxykinase (GTP): PCK1.
2) Phosphoenolpyruvate <=> 2-Phospho-D-glycerate. Reaction R00658 (ENO1, ENO2, ENO4), as in step 9 of module M00001.
3) 2-Phospho-D-glycerate <=> 3-Phospho-D-glycerate. Reaction R01518 (PGAM2, PGAM1, BPGM), as in step 8 of module M00001.
4) 3-Phospho-D-glycerate <=> 3-Phospho-D-glyceroyl phosphate. Reaction R01512 (PGK1), as in step 7 of module M00001.
5) 3-Phospho-D-glyceroyl phosphate <=> D-Glyceraldehyde 3-phosphate. Reaction R01061 (GAPDH), as in step 6 of module M00001.
6) D-Glyceraldehyde 3-phosphate <=> Glycerone phosphate. Reaction R01015 (TPI1), as in step 5 of module M00001.
7) Glycerone phosphate + D-Glyceraldehyde 3-phosphate <=> D-Fructose 1,6-bisphosphate. Reaction R01068 (ALDOC, ALDOB), as in step 4 of module M00001.
8) D-Fructose 1,6-bisphosphate <=> D-Fructose 6-phosphate. Reaction R00762 (109323543, 109323730), as in step 6 of module M00165.

Photorespiration (module M00532, partly present)
1) D-Ribulose 1,5-bisphosphate <=> 2-Phosphoglycolate + 3-Phospho-D-glycerate. Reaction R03140. No gene is listed for this step.
2) 2-Phosphoglycolate <=> Glycolate. 2-Phosphoglycolate + H2O <=> Glycolate + Orthophosphate (R01334, EC 3.1.3.18). Catalysed by phosphoglycolate phosphatase: PGP (109314795).
3) Glycolate + Oxygen <=> Glyoxylate + Hydrogen peroxide (R00475, EC 1.1.3.15). Catalysed by (S)-2-hydroxy-acid oxidase: HAO2 (109319129), HAO1 (109319487).
4) Hydrogen peroxide => Oxygen. 2 Hydrogen peroxide <=> Oxygen + 2 H2O (R00009, EC 1.11.1.6). Catalysed by catalase: CAT (109321334).
5) From the product of step 3: Glyoxylate + L-Glutamate <=> 2-Oxoglutarate + Glycine. Glycine + 2-Oxoglutarate <=> Glyoxylate + L-Glutamate (R00372, EC 2.6.1.44). Catalysed by alanine-glyoxylate transaminase / (R)-3-amino-2-methylpropionate-pyruvate transaminase: AGXT2 (109307674); alanine-glyoxylate transaminase / serine-glyoxylate transaminase / serine-pyruvate transaminase: AGXT (109315367).
  Alternative to step 5: Glyoxylate <=> Glycine. L-Alanine + Glyoxylate <=> Pyruvate + Glycine (R00369, EC 2.6.1.44). Catalysed by alanine-glyoxylate transaminase / (R)-3-amino-2-methylpropionate-pyruvate transaminase: AGXT2; alanine-glyoxylate transaminase / serine-glyoxylate transaminase / serine-pyruvate transaminase: AGXT.
6) Glycine <=> L-Serine. Reaction R00945 (SHMT1), as in step 1 of module M00141.
7) L-Serine + Glyoxylate <=> Hydroxypyruvate + Glycine (R00588, EC 2.6.1.45). Catalysed by alanine-glyoxylate transaminase / serine-glyoxylate transaminase / serine-pyruvate transaminase: AGXT.
8) Hydroxypyruvate <=> D-Glycerate. D-Glycerate + NAD+ <=> Hydroxypyruvate + NADH + H+ (R01388, EC 1.1.1.81). Catalysed by glyoxylate/hydroxypyruvate reductase: 109323560, GRHPR (109323583). Alternatively: D-Glycerate + NADP+ <=> Hydroxypyruvate + NADPH + H+ (R01392, EC 1.1.1.79, 1.1.1.81). Catalysed by glyoxylate/hydroxypyruvate reductase: 109323560, GRHPR.
9) D-Glycerate <=> 3-Phospho-D-glycerate. Reaction R01514. No gene is listed for this step.
10) From the product of step 7: Glycine <=> Ammonia. Reaction R01221 (GLDC, DLD, AMT, GCSH), as in step 4 of module M00621.

O-glycan biosynthesis, mannose type (core M3) (module M00872, partly present)
1) Dolichyl phosphate D-mannose + [Protein]-L-serine <=> (Man)1 (Ser/Thr)1. Dolichyl phosphate D-mannose + [Protein]-L-serine <=> Dolichyl phosphate + G13027 (R07620, EC 2.4.1.109). Catalysed by dolichyl-phosphate-mannose-protein mannosyltransferase: POMT1 (109313955), POMT2 (109321416).
2) (Man)1 (Ser/Thr)1 <=> (GlcNAc)1 (Man)1 (Ser/Thr)1. UDP-N-acetyl-D-glucosamine + G13027 <=> UDP + G13087 (R11407, EC 2.4.1.312). Catalysed by protein O-mannose beta-1,4-N-acetylglucosaminyltransferase: POMGNT2 (109311085).
3) (GlcNAc)1 (Man)1 (Ser/Thr)1 <=> O-mannose core M3. G13087 + UDP-N-acetyl-D-galactosamine <=> O-mannose core M3 + UDP (R12292, EC 2.4.1.313). Catalysed by beta-1,3-N-acetylgalactosaminyltransferase 2: B3GALNT2 (109319102).
4) O-mannose core M3 <=> Phospho-core M3. O-mannose core M3 + ATP <=> Phospho-core M3 + ADP (R12293, EC 2.7.1.183). Catalysed by glycoprotein-mannosyl O6-kinase: POMK (109309428).
5) New starting compound: CTP + D-Ribitol 5-phosphate <=> CDP-ribitol. CTP + D-Ribitol 5-phosphate <=> Diphosphate + CDP-ribitol (R02921, EC 2.7.7.40). Catalysed by D-ribitol-5-phosphate cytidylyltransferase: CRPPA (109309368).
6) CDP-ribitol + Phospho-core M3 <=> (GalNAc)1 (GlcNAc)1 (Man)1 (Rib-ol)1 (P)2 (Ser/Thr)1. Phospho-core M3 + CDP-ribitol <=> G13093 + CMP (R12294, EC 2.7.8.-). Catalysed by fukutin: FKTN (109323584).
7) (GalNAc)1 (GlcNAc)1 (Man)1 (Rib-ol)1 (P)2 (Ser/Thr)1 <=> (GalNAc)1 (GlcNAc)1 (Man)1 (Rib-ol)2 (P)3 (Ser/Thr)1. Reaction R12295. No gene is listed for this step.
8) (GalNAc)1 (GlcNAc)1 (Man)1 (Rib-ol)2 (P)3 (Ser/Thr)1 <=> (GalNAc)1 (GlcNAc)1 (Man)1 (Rib-ol)2 (Xyl)1 (P)3 (Ser/Thr)1. UDP-D-xylose + G13094 <=> UDP + G13095 (R12244, EC 2.4.2.61). Catalysed by alpha-dystroglycan beta1,4-xylosyltransferase: RXYLT1 (109315551).
9) (GalNAc)1 (GlcNAc)1 (Man)1 (Rib-ol)2 (Xyl)1 (P)3 (Ser/Thr)1 <=> (GalNAc)1 (GlcA)1 (GlcNAc)1 (Man)1 (Rib-ol)2 (Xyl)1 (P)3 (Ser/Thr)1. Reaction R12296. No gene is listed for this step.
10) (GalNAc)1 (GlcA)1 (GlcNAc)1 (Man)1 (Rib-ol)2 (Xyl)1 (P)3 (Ser/Thr)1 <=> (GalNAc)1 (GlcA)1 (GlcNAc)1 (Man)1 (Rib-ol)2 (Xyl)2 (P)3 (Ser/Thr)1. G13096 + UDP-D-xylose <=> G13097 + UDP (R12297, EC 2.4.2.-). Catalysed by glycosyltransferase-like protein LARGE: LARGE1 (109316605), LARGE2 (109320903).
11) (GalNAc)1 (GlcA)1 (GlcNAc)1 (Man)1 (Rib-ol)2 (Xyl)2 (P)3 (Ser/Thr)1 <=> (GalNAc)1 (GlcA)2 (GlcNAc)1 (Man)1 (Rib-ol)2 (Xyl)2 (P)3 (Ser/Thr)1. G13097 + UDP-D-glucuronate <=> G13098 + UDP (R12298, EC 2.4.1.-). Catalysed by glycosyltransferase-like protein LARGE: LARGE1, LARGE2.

Tetrahydrofolate biosynthesis, GTP => THF (module M00126, partly present)
1) GTP <=> Formamidopyrimidine nucleoside triphosphate. Reaction R00428 (109319638, GCH1), as in step 1 of module M00842.
2) Formamidopyrimidine nucleoside triphosphate <=> 2,5-Diaminopyrimidine nucleoside triphosphate. Reaction R05046 (109319638, GCH1), as in step 2 of module M00842.
3) 2,5-Diaminopyrimidine nucleoside triphosphate <=> 2,5-Diamino-6-(5'-triphosphoryl-3',4'-trihydroxy-2'-oxopentyl)-amino-4-oxopyrimidine. Reaction R05048 (109319638, GCH1), as in step 3 of module M00842.
4) 2,5-Diamino-6-(5'-triphosphoryl-3',4'-trihydroxy-2'-oxopentyl)-amino-4-oxopyrimidine <=> 7,8-Dihydroneopterin 3'-triphosphate. Reaction R04639 (109319638, GCH1), as in step 4 of module M00842.
5) 7,8-Dihydroneopterin 3'-triphosphate <=> Dihydroneopterin phosphate. Reaction R04638. No gene is listed for this step.
6) Dihydroneopterin phosphate <=> 7,8-Dihydroneopterin. Reaction R04621. No gene is listed for this step.
  Alternative to steps 5-6: 7,8-Dihydroneopterin 3'-triphosphate <=> 7,8-Dihydroneopterin. 7,8-Dihydroneopterin 3'-triphosphate + 3 H2O <=> 7,8-Dihydroneopterin + 3 Orthophosphate (R04620, EC 3.1.3.1). Catalysed by alkaline phosphatase: 109308286, 109308516, ALPL (109314305).
7) 7,8-Dihydroneopterin <=> 6-(Hydroxymethyl)-7,8-dihydropterin. Reaction R03504. No gene is listed for this step.
8) 6-(Hydroxymethyl)-7,8-dihydropterin <=> 6-Hydroxymethyl-7,8-dihydropterin diphosphate. Reaction R03503. No gene is listed for this step.
9) From the product of step 7: 6-(Hydroxymethyl)-7,8-dihydropterin <=> Dihydropteroate. Reaction R03066. No gene is listed for this step.
10) From the product of step 8: 6-Hydroxymethyl-7,8-dihydropterin diphosphate <=> Dihydropteroate. Reaction R03067. No gene is listed for this step.
11) Dihydropteroate <=> Dihydrofolate. ATP + Dihydropteroate + L-Glutamate <=> ADP + Orthophosphate + Dihydrofolate (R02237, EC 6.3.2.17). Catalysed by folylpolyglutamate synthase: FPGS (109313883).
12) Dihydrofolate <=> Tetrahydrofolate. Tetrahydrofolate + NAD+ <=> Dihydrofolate + NADH + H+ (R00936, EC 1.5.1.3). Catalysed by dihydrofolate reductase: DHFR (109308066). Alternatively: Tetrahydrofolate + NADP+ <=> Dihydrofolate + NADPH + H+ (R00939, EC 1.5.1.3). Catalysed by dihydrofolate reductase: DHFR.

Methionine salvage pathway (module M00034, partly present)
1) L-Methionine <=> S-Adenosyl-L-methionine. Reaction R00177 (MAT2B, MAT2A, 109323469, MAT1A), as in step 1 of module M00035.
2) S-Adenosyl-L-methionine <=> S-Adenosylmethioninamine. S-Adenosyl-L-methionine + H+ <=> S-Adenosylmethioninamine + CO2 (R00178, EC 4.1.1.50). Catalysed by S-adenosylmethionine decarboxylase: AMD1 (109311937).
3) S-Adenosylmethioninamine <=> 5'-Methylthioadenosine. S-Adenosylmethioninamine + Putrescine <=> 5'-Methylthioadenosine + Spermidine (R01920, EC 2.5.1.16). Catalysed by spermidine synthase: SRM (109314531).
4) 5'-Methylthioadenosine <=> 5-Methylthio-D-ribose. Reaction R01401. No gene is listed for this step.
5) 5-Methylthio-D-ribose <=> S-Methyl-5-thio-D-ribose 1-phosphate. Reaction R04143. No gene is listed for this step.
  Alternative to steps 4-5: 5'-Methylthioadenosine <=> S-Methyl-5-thio-D-ribose 1-phosphate. 5'-Methylthioadenosine + Orthophosphate <=> Adenine + S-Methyl-5-thio-D-ribose 1-phosphate (R01402, EC 2.4.2.28). Catalysed by 5'-methylthioadenosine phosphorylase: MTAP (109323521); purine-nucleoside/S-methyl-5'-thioadenosine phosphorylase / adenosine deaminase: LACC1.
6) S-Methyl-5-thio-D-ribose 1-phosphate <=> S-Methyl-5-thio-D-ribulose 1-phosphate. Reaction R04420. No gene is listed for this step.
7) S-Methyl-5-thio-D-ribulose 1-phosphate <=> 2,3-Diketo-5-methylthiopentyl-1-phosphate. S-Methyl-5-thio-D-ribulose 1-phosphate <=> 2,3-Diketo-5-methylthiopentyl-1-phosphate + H2O (R07392, EC 4.2.1.109). Catalysed by methylthioribulose-1-phosphate dehydratase: APIP (109321322).
8) 2,3-Diketo-5-methylthiopentyl-1-phosphate <=> 2-Hydroxy-3-keto-5-methylthiopentenyl-1-phosphate. Reaction R07393. No gene is listed for this step.
9) 2-Hydroxy-3-keto-5-methylthiopentenyl-1-phosphate <=> 1,2-Dihydroxy-5-(methylthio)pent-1-en-3-one. Reaction R07394. No gene is listed for this step.
  Alternative to steps 8-9: 2,3-Diketo-5-methylthiopentyl-1-phosphate <=> 1,2-Dihydroxy-5-(methylthio)pent-1-en-3-one. 2,3-Diketo-5-methylthiopentyl-1-phosphate + H2O <=> 1,2-Dihydroxy-5-(methylthio)pent-1-en-3-one + Orthophosphate (R07395, EC 3.1.3.77). Catalysed by enolase-phosphatase E1: ENOPH1 (109321844).
10) 1,2-Dihydroxy-5-(methylthio)pent-1-en-3-one <=> 4-Methylthio-2-oxobutanoic acid. 1,2-Dihydroxy-5-(methylthio)pent-1-en-3-one + Oxygen <=> 4-Methylthio-2-oxobutanoic acid + Formate (R07364, EC 1.13.11.54). Catalysed by 1,2-dihydroxy-3-keto-5-methylthiopentene dioxygenase: ADI1 (109311682).
11) 4-Methylthio-2-oxobutanoic acid <=> L-Methionine. 4-Methylthio-2-oxobutanoic acid + L-Glutamate <=> L-Methionine + 2-Oxoglutarate (R07396, EC 2.6.1.5). Catalysed by tyrosine aminotransferase: TAT.

De novo purine biosynthesis, PRPP + glutamine => IMP (module M00048, partly present)
1) 5-Phospho-alpha-D-ribose 1-diphosphate + L-Glutamine <=> 5-Phosphoribosylamine. 5-Phosphoribosylamine + Diphosphate + L-Glutamate <=> L-Glutamine + 5-Phospho-alpha-D-ribose 1-diphosphate + H2O (R01072, EC 2.4.2.14). Catalysed by amidophosphoribosyltransferase: PPAT (109322080).
2) 5-Phosphoribosylamine <=> 5'-Phosphoribosylglycinamide. ATP + 5-Phosphoribosylamine + Glycine <=> ADP + Orthophosphate + 5'-Phosphoribosylglycinamide (R04144, EC 6.3.4.13). Catalysed by phosphoribosylamine--glycine ligase / phosphoribosylglycinamide formyltransferase / phosphoribosylformylglycinamidine cyclo-ligase: 109305783, GART (109305785).
3) 5'-Phosphoribosylglycinamide <=> 5'-Phosphoribosyl-N-formylglycinamide. 10-Formyltetrahydrofolate + 5'-Phosphoribosylglycinamide <=> Tetrahydrofolate + 5'-Phosphoribosyl-N-formylglycinamide (R04325, EC 2.1.2.2). Catalysed by phosphoribosylamine--glycine ligase / phosphoribosylglycinamide formyltransferase / phosphoribosylformylglycinamidine cyclo-ligase: 109305783, GART.
4) 5'-Phosphoribosyl-N-formylglycinamide <=> 2-(Formamido)-N1-(5'-phosphoribosyl)acetamidine. Reaction R04463. No gene is listed for this step.
5) 2-(Formamido)-N1-(5'-phosphoribosyl)acetamidine <=> Aminoimidazole ribotide. ATP + 2-(Formamido)-N1-(5'-phosphoribosyl)acetamidine <=> ADP + Orthophosphate + Aminoimidazole ribotide (R04208, EC 6.3.3.1). Catalysed by phosphoribosylamine--glycine ligase / phosphoribosylglycinamide formyltransferase / phosphoribosylformylglycinamidine cyclo-ligase: 109305783, GART.
6) Aminoimidazole ribotide <=> 5-Carboxyamino-1-(5-phospho-D-ribosyl)imidazole. Reaction R07404. No gene is listed for this step.
7) 5-Carboxyamino-1-(5-phospho-D-ribosyl)imidazole <=> 1-(5-Phospho-D-ribosyl)-5-amino-4-imidazolecarboxylate. Reaction R07405. No gene is listed for this step.
8) 1-(5-Phospho-D-ribosyl)-5-amino-4-imidazolecarboxylate <=> 1-(5'-Phosphoribosyl)-5-amino-4-(N-succinocarboxamide)-imidazole. Reaction R04591. No gene is listed for this step.
9) 1-(5'-Phosphoribosyl)-5-amino-4-(N-succinocarboxamide)-imidazole <=> 1-(5'-Phosphoribosyl)-5-amino-4-imidazolecarboxamide. 1-(5'-Phosphoribosyl)-5-amino-4-(N-succinocarboxamide)-imidazole <=> Fumarate + 1-(5'-Phosphoribosyl)-5-amino-4-imidazolecarboxamide (R04559, EC 4.3.2.2). Catalysed by adenylosuccinate lyase: ADSL.
10) 1-(5'-Phosphoribosyl)-5-amino-4-imidazolecarboxamide <=> 1-(5'-Phosphoribosyl)-5-formamido-4-imidazolecarboxamide. 10-Formyltetrahydrofolate + 1-(5'-Phosphoribosyl)-5-amino-4-imidazolecarboxamide <=> Tetrahydrofolate + 1-(5'-Phosphoribosyl)-5-formamido-4-imidazolecarboxamide (R04560, EC 2.1.2.3). Catalysed by phosphoribosylaminoimidazolecarboxamide formyltransferase / IMP cyclohydrolase: ATIC (109322965).
11) 1-(5'-Phosphoribosyl)-5-formamido-4-imidazolecarboxamide <=> IMP. IMP + H2O <=> 1-(5'-Phosphoribosyl)-5-formamido-4-imidazolecarboxamide (R01127, EC 3.5.4.10). Catalysed by phosphoribosylaminoimidazolecarboxamide formyltransferase / IMP cyclohydrolase: ATIC.

Heme biosynthesis, plants and bacteria, glutamate => heme (module M00121, partly present)
1) L-Glutamate <=> L-Glutamyl-tRNA(Glu). tRNA(Glu) + L-Glutamate + ATP <=> L-Glutamyl-tRNA(Glu) + Diphosphate + AMP (R05578, EC 6.1.1.17). Catalysed by glutamyl-tRNA synthetase: EARS2 (109314595); bifunctional glutamyl/prolyl-tRNA synthetase: EPRS1 (109319742).
2) L-Glutamyl-tRNA(Glu) <=> (S)-4-Amino-5-oxopentanoate. Reaction R04109. No gene is listed for this step.
3) (S)-4-Amino-5-oxopentanoate <=> 5-Aminolevulinate. Reaction R02272. No gene is listed for this step.
4) 5-Aminolevulinate <=> Porphobilinogen. 2 5-Aminolevulinate <=> Porphobilinogen + 2 H2O (R00036, EC 4.2.1.24). Catalysed by porphobilinogen synthase: ALAD (109313818).
5) Porphobilinogen <=> Hydroxymethylbilane. 4 Porphobilinogen + H2O <=> Hydroxymethylbilane + 4 Ammonia (R00084, EC 2.5.1.61). Catalysed by hydroxymethylbilane synthase: HMBS (109318107).
6) Hydroxymethylbilane <=> Uroporphyrinogen III. Hydroxymethylbilane <=> Uroporphyrinogen III + H2O (R03165, EC 4.2.1.75). Catalysed by uroporphyrinogen-III synthase: UROS (109324058).
7) Uroporphyrinogen III <=> Coproporphyrinogen III. Uroporphyrinogen III <=> Coproporphyrinogen III + 4 CO2 (R03197, EC 4.1.1.37). Catalysed by uroporphyrinogen decarboxylase: UROD (109307406).
8) Coproporphyrinogen III <=> Protoporphyrinogen IX. Coproporphyrinogen III + Oxygen <=> Protoporphyrinogen IX + 2 CO2 + 2 H2O (R03220, EC 1.3.3.3). Catalysed by coproporphyrinogen III oxidase: CPOX (109319355).
9) Protoporphyrinogen IX <=> Protoporphyrin. Reaction R03222 or R09489 or R12605. No gene is listed for this step.
10) Protoporphyrin <=> Heme. Protoporphyrin + Fe2+ <=> Heme + 2 H+ (R00310, EC 4.98.1.1). Catalysed by protoporphyrin/coproporphyrin ferrochelatase: FECH (109307717).

De novo pyrimidine biosynthesis, glutamine (+ PRPP) => UMP (module M00051, partly present)
1) L-Glutamine <=> Carbamoyl phosphate. 2 ATP + L-Glutamine + HCO3- + H2O <=> 2 ADP + Orthophosphate + L-Glutamate + Carbamoyl phosphate (R00575, EC 6.3.5.5). Catalysed by carbamoyl-phosphate synthase / aspartate carbamoyltransferase / dihydroorotase: CAD (109311574).
2) Carbamoyl phosphate <=> N-Carbamoyl-L-aspartate. Carbamoyl phosphate + L-Aspartate <=> Orthophosphate + N-Carbamoyl-L-aspartate (R01397, EC 2.1.3.2). Catalysed by carbamoyl-phosphate synthase / aspartate carbamoyltransferase / dihydroorotase: CAD.
3) N-Carbamoyl-L-aspartate <=> (S)-Dihydroorotate. (S)-Dihydroorotate + H2O <=> N-Carbamoyl-L-aspartate (R01993, EC 3.5.2.3). Catalysed by carbamoyl-phosphate synthase / aspartate carbamoyltransferase / dihydroorotase: CAD.
4) (S)-Dihydroorotate <=> Orotate. (S)-Dihydroorotate + Quinone <=> Orotate + Hydroquinone (R01868, EC 1.3.5.2). Catalysed by dihydroorotate dehydrogenase: DHODH (109310320).
5) Orotate + 5-Phospho-alpha-D-ribose 1-diphosphate <=> Orotidine 5'-phosphate. Orotidine 5'-phosphate + Diphosphate <=> Orotate + 5-Phospho-alpha-D-ribose 1-diphosphate (R01870, EC 2.4.2.10). Catalysed by uridine monophosphate synthetase: UMPS (109323095).
6) Orotidine 5'-phosphate <=> UMP. Orotidine 5'-phosphate <=> UMP + CO2 (R00965, EC 4.1.1.23). Catalysed by uridine monophosphate synthetase: UMPS.

Tryptophan metabolism, tryptophan => kynurenine => 2-aminomuconate (module M00038, partly present)
1) L-Tryptophan <=> L-Formylkynurenine. L-Tryptophan + Oxygen <=> L-Formylkynurenine (R00678, EC 1.13.11.11, 1.13.11.52). Catalysed by tryptophan 2,3-dioxygenase: TDO2 (109309698); indoleamine 2,3-dioxygenase: IDO2 (109317406).
2) L-Formylkynurenine <=> L-Kynurenine. Reaction R01959. No gene is listed for this step.
3) L-Kynurenine <=> 3-Hydroxy-L-kynurenine. L-Kynurenine + Oxygen + NADPH + H+ <=> 3-Hydroxy-L-kynurenine + NADP+ + H2O (R01960, EC 1.14.13.9). Catalysed by kynurenine 3-monooxygenase: KMO (109322800).
4) 3-Hydroxy-L-kynurenine <=> 3-Hydroxyanthranilate. 3-Hydroxy-L-kynurenine + H2O <=> 3-Hydroxyanthranilate + L-Alanine (R02668, EC 3.7.1.3). Catalysed by kynureninase: KYNU (109322916).
5) 3-Hydroxyanthranilate <=> 2-Amino-3-carboxymuconate semialdehyde. 3-Hydroxyanthranilate + Oxygen <=> 2-Amino-3-carboxymuconate semialdehyde (R02665, EC 1.13.11.6). Catalysed by 3-hydroxyanthranilate 3,4-dioxygenase: HAAO (109319665).
6) 2-Amino-3-carboxymuconate semialdehyde <=> 2-Aminomuconate semialdehyde. 2-Amino-3-carboxymuconate semialdehyde <=> 2-Aminomuconate semialdehyde + CO2 (R04323, EC 4.1.1.45). Catalysed by aminocarboxymuconate-semialdehyde decarboxylase: ACMSD (109323147).
7) 2-Aminomuconate semialdehyde <=> 2-Aminomuconate. 2-Aminomuconate semialdehyde + NAD+ + H2O <=> 2-Aminomuconate + H+ + NADH (R03889, EC 1.2.1.32). Catalysed by aminomuconate-semialdehyde dehydrogenase: ALDH8A1 (109320206).

Malonate semialdehyde pathway, propanoyl-CoA => acetyl-CoA (module M00013, partly present)
1) Propanoyl-CoA <=> Propenoyl-CoA. Electron-transferring flavoprotein + Propanoyl-CoA <=> Reduced electron-transferring flavoprotein + Propenoyl-CoA (R04432, EC 1.3.8.1). Catalysed by butyryl-CoA dehydrogenase: ACADS. Alternatively: Propanoyl-CoA + Oxygen <=> Propenoyl-CoA + Hydrogen peroxide (R12356, EC 1.3.3.6). Catalysed by acyl-CoA oxidase: ACOX1, ACOX3.
2) Propenoyl-CoA <=> 3-Hydroxypropionyl-CoA. 3-Hydroxypropionyl-CoA <=> Propenoyl-CoA + H2O (R03045, EC 4.2.1.17). Catalysed by enoyl-CoA hydratase / 3-hydroxyacyl-CoA dehydrogenase / 3,2-trans-enoyl-CoA isomerase: EHHADH; enoyl-CoA hydratase / long-chain 3-hydroxyacyl-CoA dehydrogenase: HADHA.
3) 3-Hydroxypropionyl-CoA <=> 3-Hydroxypropanoate. 3-Hydroxypropanoate + CoA <=> 3-Hydroxypropionyl-CoA + H2O (R03158, EC 3.1.2.4). Catalysed by 3-hydroxyisobutyryl-CoA hydrolase: HIBCH (109322994).
4) 3-Hydroxypropanoate <=> 3-Oxopropanoate. Reaction R01608. No gene is listed for this step.
5) 3-Oxopropanoate <=> Acetyl-CoA. 3-Oxopropanoate + CoA + NAD+ <=> Acetyl-CoA + CO2 + NADH + H+ (R00705, EC 1.2.1.18, 1.2.1.27). Catalysed by malonate-semialdehyde dehydrogenase (acetylating) / methylmalonate-semialdehyde dehydrogenase: ALDH6A1 (109321204). Alternatively: 3-Oxopropanoate + CoA + NADP+ <=> Acetyl-CoA + CO2 + NADPH + H+ (R00706, EC 1.2.1.18). Catalysed by malonate-semialdehyde dehydrogenase (acetylating) / methylmalonate-semialdehyde dehydrogenase: ALDH6A1.

NAD biosynthesis, tryptophan => quinolinate => NAD (module M00912, partly present)
1) L-Tryptophan <=> L-Formylkynurenine. Reaction R00678 (TDO2, IDO2), as in step 1 of module M00038.
2) L-Formylkynurenine <=> L-Kynurenine. Reaction R01959. No gene is listed for this step.
3) L-Kynurenine <=> 3-Hydroxy-L-kynurenine. Reaction R01960 (KMO), as in step 3 of module M00038.
4) 3-Hydroxy-L-kynurenine <=> 3-Hydroxyanthranilate. Reaction R02668 (KYNU), as in step 4 of module M00038.
5) 3-Hydroxyanthranilate <=> 2-Amino-3-carboxymuconate semialdehyde. Reaction R02665 (HAAO), as in step 5 of module M00038.
6) 2-Amino-3-carboxymuconate semialdehyde <=> Quinolinate. Quinolinate + H2O <=> 2-Amino-3-carboxymuconate semialdehyde (R04293). Non-enzymatic.
7) Quinolinate <=> Nicotinate D-ribonucleotide. Reaction R03348. No gene is listed for this step.
8) Nicotinate D-ribonucleotide <=> Deamino-NAD+. ATP + Nicotinate D-ribonucleotide <=> Diphosphate + Deamino-NAD+ (R03005, EC 2.7.7.1, 2.7.7.18). Catalysed by nicotinamide mononucleotide adenylyltransferase: NMNAT2 (109307200), NMNAT3 (109308653), NMNAT1 (109314460).
9) Deamino-NAD+ <=> NAD+. ATP + Deamino-NAD+ + L-Glutamine + H2O <=> AMP + Diphosphate + NAD+ + L-Glutamate (R00257, EC 6.3.5.1). Catalysed by NAD+ synthase (glutamine-hydrolysing): NADSYN1 (109321102).

O-glycan biosynthesis, mucin type core (module M00056, partly present)
1) [Protein]-L-serine + UDP-N-acetyl-D-galactosamine <=> Tn antigen. UDP-N-acetyl-D-galactosamine + [Protein]-L-serine <=> UDP + Tn antigen (R05907, EC 2.4.1.41). Catalysed by polypeptide N-acetylgalactosaminyltransferase: GALNT11 (109306791), GALNTL6 (109309750), GALNT7 (109309753), GALNT10 (109309866), GALNT15 (109310429), GALNT12 (109311175), GALNT9 (109312749), GALNT1 (109313912), 109315963, GALNT17 (109317047), GALNT14 (109319071), GALNT2 (109319109), GALNT18 (109321179), GALNT16 (109321383), GALNT3 (109322532), GALNT13 (109322552), GALNT5 (109323049).
2) Tn antigen <=> Thomsen-Friedenreich antigen. UDP-D-galactose + Tn antigen <=> UDP + Thomsen-Friedenreich antigen (R05908, EC 2.4.1.122). Catalysed by glycoprotein-N-acetylgalactosamine 3-beta-galactosyltransferase: C1GALT1 (109309104), 109324423; C1GALT1-specific chaperone 1: C1GALT1C1 (109313572).
3) Thomsen-Friedenreich antigen <=> (Gal)1 (GalNAc)1 (GlcNAc)1 (Ser/Thr)1. UDP-N-acetyl-D-glucosamine + Thomsen-Friedenreich antigen <=> UDP + G00025 (R05912, EC 2.4.1.102). Catalysed by beta-1,3-galactosyl-O-glycosyl-glycoprotein beta-1,6-N-acetylglucosaminyltransferase: GCNT1 (109323663); N-acetylglucosaminyltransferase 3, mucin type: GCNT3 (109308754); beta-1,6-N-acetylglucosaminyltransferase 4: GCNT4 (109308027).
4) From the product of step 1: Tn antigen <=> (GalNAc)1 (GlcNAc)1 (Ser/Thr)1. Reaction R05909. No gene is listed for this step.
5) (GalNAc)1 (GlcNAc)1 (Ser/Thr)1 <=> (GalNAc)1 (GlcNAc)2 (Ser/Thr)1. UDP-N-acetyl-D-glucosamine + G00028 <=> UDP + G00029 (R05915, EC 2.4.1.148). Catalysed by N-acetylglucosaminyltransferase 3, mucin type: GCNT3.
6) From the product of step 1: Tn antigen <=> (GalNAc)1 (GlcNAc)1 (Ser/Thr)1. UDP-N-acetyl-D-glucosamine + Tn antigen <=> UDP + G00031 (R05910, EC 2.4.1.102). Catalysed by beta-1,3-galactosyl-O-glycosyl-glycoprotein beta-1,6-N-acetylglucosaminyltransferase: GCNT1.

Purine degradation, xanthine => urea (module M00546, partly present)
1) Xanthine <=> Urate. Reaction R02103 (XDH), as in step 7 of module M00958. Alternatively: Reaction R02107 (XDH), as in step 7 of module M00958.
2) Urate <=> 5-Hydroxyisourate. Urate + Oxygen + H2O <=> 5-Hydroxyisourate + Hydrogen peroxide (R02106, EC 1.7.3.3). Catalysed by urate oxidase: 109307346.
3) 5-Hydroxyisourate <=> 5-Hydroxy-2-oxo-4-ureido-2,5-dihydro-1H-imidazole-5-carboxylate. Reaction R06601. No gene is listed for this step.
4) 5-Hydroxy-2-oxo-4-ureido-2,5-dihydro-1H-imidazole-5-carboxylate <=> (S)-Allantoin. Reaction R06604. No gene is listed for this step.
5) (S)-Allantoin <=> Allantoate. (S)-Allantoin + H2O <=> Allantoate (R02425, EC 3.5.2.5). Catalysed by allantoinase: 109315364.
6) Allantoate <=> Urea. Allantoate + H2O <=> (S)-Ureidoglycolate + Urea (R02422, EC 3.5.3.4). Catalysed by allantoicase: ALLC (109311675).

Catecholamine biosynthesis, tyrosine => dopamine => noradrenaline => adrenaline (module M00042, partly present)
1) L-Tyrosine <=> 3,4-Dihydroxy-L-phenylalanine. L-Tyrosine + Oxygen <=> 3,4-Dihydroxy-L-phenylalanine + H2O (R00731, EC 1.14.18.1). Catalysed by tyrosinase: TYR (109306793). Alternatively: Tetrahydrobiopterin + L-Tyrosine + Oxygen <=> 3,4-Dihydroxy-L-phenylalanine + Dihydrobiopterin + H2O (R01815, EC 1.14.16.2). Catalysed by tyrosine 3-monooxygenase: 109315934, TH (109321480).
2) 3,4-Dihydroxy-L-phenylalanine <=> Dopamine. Reaction R02080. No gene is listed for this step.
3) Dopamine <=> L-Noradrenaline. Dopamine + 2 Ascorbate + Oxygen <=> L-Noradrenaline + 2 Monodehydroascorbate + H2O (R02535, EC 1.14.17.1). Catalysed by dopamine beta-monooxygenase: DBH (109313992).
4) L-Noradrenaline <=> L-Adrenaline. S-Adenosyl-L-methionine + L-Noradrenaline <=> S-Adenosyl-L-homocysteine + L-Adrenaline (R02533, EC 2.1.1.28). Catalysed by phenylethanolamine N-methyltransferase: PNMT (109320279).

Betaine degradation, bacteria, betaine => pyruvate (module M00975, partly present)
1) Betaine <=> N,N-Dimethylglycine. Reaction R13016. No gene is listed for this step.
2) N,N-Dimethylglycine <=> Sarcosine. Reaction R01565 (DMGDH), as in step 2 of module M00974.
3) Sarcosine <=> Glycine. Sarcosine + H2O + Oxygen <=> Glycine + Formaldehyde + Hydrogen peroxide (R00610, EC 1.5.3.1). Catalysed by sarcosine oxidase / L-pipecolate oxidase: PIPOX (109316983).
4) Glycine <=> L-Serine. Reaction R00945 (SHMT1), as in step 1 of module M00141.
5) L-Serine <=> Pyruvate. L-Serine <=> Pyruvate + Ammonia (R00220, EC 4.3.1.17, 4.3.1.19). Catalysed by threonine dehydratase: 109324371; L-serine/L-threonine ammonia-lyase: SDS (109312952), SDSL (109312954).

C21-Steroid hormone biosynthesis, progesterone => cortisol/cortisone (module M00109, partly present)
1) Progesterone <=> 17alpha-Hydroxyprogesterone. Progesterone + [Reduced NADPH---hemoprotein reductase] + Oxygen <=> 17alpha-Hydroxyprogesterone + [Oxidized NADPH---hemoprotein reductase] + H2O (R02211, EC 1.14.14.19). Catalysed by steroid 17alpha-monooxygenase / 17alpha-hydroxyprogesterone deacetylase: 109323822.
2) 17alpha-Hydroxyprogesterone <=> 11-Deoxycortisol. Reaction R03326. No gene is listed for this step.
3) 11-Deoxycortisol <=> Cortisol. 11-Deoxycortisol + 2 Reduced ferredoxin + Oxygen + 2 H+ <=> Cortisol + 2 Oxidized ferredoxin + H2O (R02843, EC 1.14.15.4). Catalysed by steroid 11beta-monooxygenase: 109310774.
4) Cortisol <=> Cortisone. Cortisol + NADP+ <=> Cortisone + NADPH + H+ (R02836, EC 1.1.1.146). Catalysed by corticosteroid 11-beta-dehydrogenase isozyme 1: 109317894, 109317896, 109320531.

Inositol phosphate metabolism, Ins(1,3,4,5)P4 => Ins(1,3,4)P3 => myo-inositol (module M00131, partly present)
1) 1D-myo-Inositol 1,3,4,5-tetrakisphosphate <=> 1D-myo-Inositol 1,3,4-trisphosphate. 1D-myo-Inositol 1,3,4,5-tetrakisphosphate + H2O <=> 1D-myo-Inositol 1,3,4-trisphosphate + Orthophosphate (R03430, EC 3.1.3.56). Catalysed by inositol polyphosphate 5-phosphatase INPP5A: INPP5A (109324062); inositol polyphosphate 5-phosphatase INPP5J/K: INPP5K (109317274).
2) 1D-myo-Inositol 1,3,4-trisphosphate <=> D-myo-Inositol 3,4-bisphosphate. Reaction R03427. No gene is listed for this step.
3) D-myo-Inositol 3,4-bisphosphate <=> 1D-myo-Inositol 3-phosphate. D-myo-Inositol 3,4-bisphosphate + H2O <=> 1D-myo-Inositol 3-phosphate + Orthophosphate (R04372, EC 3.1.3.66). Catalysed by inositol polyphosphate-4-phosphatase: INPP4A (109306176), INPP4B (109309631).
4) 1D-myo-Inositol 3-phosphate <=> myo-Inositol. 1D-myo-Inositol 3-phosphate + H2O <=> myo-Inositol + Orthophosphate (R01187, EC 3.1.3.25). Catalysed by myo-inositol-1(or 4)-monophosphatase: IMPA2 (109313814), IMPA1 (109319900).

Glycosaminoglycan biosynthesis, linkage tetrasaccharide (module M00057, partly present)
1) [Protein]-L-serine <=> (Xyl)1 (Ser)1. UDP-D-xylose + [Protein]-L-serine <=> UDP + G00154 (R05925, EC 2.4.2.26). Catalysed by protein xylosyltransferase: XYLT1 (109314779), XYLT2 (109315211).
2) (Xyl)1 (Ser)1 <=> (Gal)1 (Xyl)1 (Ser)1. UDP-D-galactose + G00154 <=> UDP + G00155 (R05926, EC 2.4.1.133). Catalysed by xylosylprotein 4-beta-galactosyltransferase: B4GALT7 (109309887).
